One subsystem of KBase model GCF_000017865.1, a genome-scale metabolic model of Pseudothermotoga lettingae TMO: 4 reactions and 7 genes.
The model file names no subsystems; reactions are grouped by the subsystem or pathway that their identifiers have in BiGG, VMH, KEGG or MetaCyc, so a group may be only a fragment of its pathway.

reaction | equation | compartment | EC | gene rule | PMID
ATP:D-xylulose 5-phosphotransferase | ATP + D-Lyxulose <-> ADP + H+ + D-Xylulose5-phosphate | cytosol | 2.7.1.17 | TLET_RS00970 and TLET_RS01850 and TLET_RS05885 and TLET_RS01750 and TLET_RS07290 | -
L-ribulose-5-phosphate 4-epimerase | L-ribulose-5-phosphate <-> D-Xylulose5-phosphate | cytosol | 5.1.3.4 | TLET_RS05830 | -
D-Galacturonate aldose-ketose-isomerase | D-Galacturonate <-> D-Tagaturonate | cytosol | 5.3.1.12 | TLET_RS06600 | -
D-glucuronate aldose-ketose-isomerase | Glucuronate <-> D-Fructuronate | cytosol | 5.3.1.12 | TLET_RS06600 | -

Subsystem: Pentose and glucuronate interconversions